A KEGG organism pathway
Organism: Bradyrhizobium brasilense 5G1B (Prokaryotes > Bacteria > Alphaproteobacteria > Bradyrhizobium)
Projected from a reference pathway through KEGG orthologs, so not all of it need apply to this organism.

Genes:
  rocF (QA635_04600): arginase [K01476; EC 3.5.3.1]
  QA635_17740: Orn/Lys/Arg decarboxylase N-terminal domain-containing protein [K01581; EC 4.1.1.17]
  QA635_37055: type III PLP-dependent enzyme [K01581; EC 4.1.1.17]
  petA (QA635_10470): ubiquinol-cytochrome c reductase iron-sulfur subunit [K00411; EC 7.1.1.8]

This pathway is Efferocytosis - Bradyrhizobium brasilense 5G1B.
KEGG pathway baut04148
Class: Cellular Processes > Transport and catabolism
